Glutathione metabolism - Halomonas sp. FeN2
KEGG pathway hafn00480
Organism: Halomonas sp. FeN2 (Prokaryotes > Bacteria > other Gammaproteobacteria > Halomonas)
Derived from the reference map by orthology, which does not show that the pathway is active here.
Only part of this genome's gene assignments is listed here.
Class: Metabolism > Metabolism of other amino acids

Glutathione biosynthesis, glutamate => glutathione (module M00118, complete in this genome)
1. L-Glutamate => gamma-L-Glutamyl-L-cysteine. ATP + L-Glutamate + L-Cysteine <=> ADP + Orthophosphate + gamma-L-Glutamyl-L-cysteine (R00894, EC 6.3.2.2). Catalysed by glutamate---cysteine ligase: KF947_18960.
2. gamma-L-Glutamyl-L-cysteine => Glutathione. ATP + gamma-L-Glutamyl-L-cysteine + Glycine <=> ADP + Orthophosphate + Glutathione (R00497, EC 6.3.2.3). Catalysed by glutathione synthase: gshB (KF947_11770).

Further reactions
  5-Oxoproline => L-Glutamate. ATP + 5-Oxoproline + 2 H2O <=> ADP + Orthophosphate + L-Glutamate (R00251, EC 3.5.2.9). Catalysed by 5-oxoprolinase (ATP-hydrolysing) subunit A: KF947_08755; 5-oxoprolinase (ATP-hydrolysing) subunit B: pxpB (KF947_08760); 5-oxoprolinase (ATP-hydrolysing) subunit C: KF947_08765.
  NADPH + Glutathione disulfide => NADP+ + Glutathione. 2 Glutathione + NADP+ <=> Glutathione disulfide + NADPH + H+ (R00115, EC 1.8.1.7). Catalysed by glutathione reductase (NADPH): gorA (KF947_00820).
  Glutathione => Glutathione disulfide. Hydrogen peroxide + 2 Glutathione <=> Glutathione disulfide + 2 H2O (R00274, EC 1.11.1.9). Catalysed by glutathione peroxidase: KF947_04755.
  Glutathione => Cys-Gly + L-Glutamate. Glutathione + H2O <=> Cys-Gly + L-Glutamate (R00494, EC 3.4.19.13). Catalysed by gamma-glutamyltranspeptidase / glutathione hydrolase: KF947_09080, KF947_16865, ggt (KF947_21880).
  Cys-Gly => Glycine + L-Cysteine. Cys-Gly + H2O <=> L-Cysteine + Glycine (R00899, EC 3.4.11.1, 3.4.11.2, 3.4.13.-). Catalysed by leucyl aminopeptidase: KF947_14510; aminopeptidase N: pepN (KF947_19770); dipeptidase D: KF947_06775.
  Glutathione + L-Amino acid => (5-L-Glutamyl)-L-amino acid + Cys-Gly. Glutathione + L-Amino acid <=> Cys-Gly + (5-L-Glutamyl)-L-amino acid (R01262, EC 2.3.2.2). Catalysed by gamma-glutamyltranspeptidase / glutathione hydrolase: KF947_09080, KF947_16865, ggt.
  RX + Glutathione => R-S-Glutathione. RX + Glutathione <=> Halide + R-S-Glutathione (R03522, EC 2.5.1.18). Catalysed by glutathione S-transferase: KF947_09485, KF947_09945, KF947_13105, KF947_17450, KF947_20645.
  R-S-Glutathione => R-S-Cysteinylglycine + L-Glutamate. R-S-Glutathione + H2O <=> R-S-Cysteinylglycine + L-Glutamate (R03916, EC 2.3.2.2). Catalysed by gamma-glutamyltranspeptidase / glutathione hydrolase: KF947_09080, KF947_16865, ggt.
  R-S-Cysteinylglycine => S-Substituted L-cysteine + Glycine. R-S-Cysteinylglycine + H2O <=> S-Substituted L-cysteine + Glycine (R04951, EC 3.4.11.1, 3.4.11.2, 3.4.13.-). Catalysed by leucyl aminopeptidase: KF947_14510; aminopeptidase N: pepN; dipeptidase D: KF947_06775.
  Glutathione <=> Cys-Gly + 5-Oxoproline (R11861, EC 4.3.2.7). Catalysed by glutathione-specific gamma-glutamylcyclotransferase: KF947_08300.
  NADP+ => NADPH. Isocitrate + NADP+ <=> 2-Oxoglutarate + CO2 + NADPH + H+ (R00267, EC 1.1.1.42). Catalysed by isocitrate dehydrogenase: KF947_18235.
  NADP+ => NADPH. 6-Phospho-D-gluconate + NADP+ <=> 6-Phospho-2-dehydro-D-gluconate + NADPH + H+ (R02034, EC 1.1.1.43). Catalysed by phosphogluconate 2-dehydrogenase: KF947_19440.
  NADP+ => NADPH. beta-D-Glucose 6-phosphate + NADP+ <=> D-Glucono-1,5-lactone 6-phosphate + NADPH + H+ (R02736, EC 1.1.1.363, 1.1.1.49). Catalysed by glucose-6-phosphate 1-dehydrogenase: zwf (KF947_02480).
  Putrescine => Spermidine. S-Adenosylmethioninamine + Putrescine <=> 5'-Methylthioadenosine + Spermidine (R01920, EC 2.5.1.16). Catalysed by spermidine synthase: speE (KF947_09970).
  Cadaverine => Aminopropylcadaverine. S-Adenosylmethioninamine + Cadaverine <=> 5'-Methylthioadenosine + Aminopropylcadaverine (R08359, EC 2.5.1.16). Catalysed by spermidine synthase: speE.

Modules complete in this genome
  Glutathione biosynthesis, glutamate => glutathione (M00118)
